One subsystem of iECSE_1348 (pascalaldo/bigg_models_data), a genome-scale metabolic model of an organism or community that the file does not name: 332 reactions and 246 genes (part 1 of 2).

1. 1,2 diacylglycerol transport via flipping (periplasm to cytoplasm, n-C12:0)
   1,2-Diacyl-sn-glycerol (didodecanoyl, n-C12:0) [periplasm] → 1,2-Diacyl-sn-glycerol (didodecanoyl, n-C12:0) [cytosol]

2. 1,2 diacylglycerol transport via flipping (periplasm to cytoplasm, n-C14:0)
   1,2-Diacyl-sn-glycerol (ditetradecanoyl, n-C14:0) [periplasm] → 1,2-Diacyl-sn-glycerol (ditetradecanoyl, n-C14:0) [cytosol]

3. 1,2 diacylglycerol transport via flipping (periplasm to cytoplasm, n-C14:1)
   1,2-Diacyl-sn-glycerol (ditetradec-7-enoyl, n-C14:1) [periplasm] → 1,2-Diacyl-sn-glycerol (ditetradec-7-enoyl, n-C14:1) [cytosol]

4. 1,2 diacylglycerol transport via flipping (periplasm to cytoplasm, n-C16:0)
   1,2-Diacyl-sn-glycerol (dihexadecanoyl, n-C16:0) [periplasm] → 1,2-Diacyl-sn-glycerol (dihexadecanoyl, n-C16:0) [cytosol]

5. 1,2 diacylglycerol transport via flipping (periplasm to cytoplasm, n-C16:1)
   1,2-Diacyl-sn-glycerol (dihexadec-9-enoyl, n-C16:1) [periplasm] → 1,2-Diacyl-sn-glycerol (dihexadec-9-enoyl, n-C16:1) [cytosol]

6. 1,2 diacylglycerol transport via flipping (periplasm to cytoplasm, n-C18:0)
   1,2-Diacyl-sn-glycerol (dioctadecanoyl, n-C18:0) [periplasm] → 1,2-Diacyl-sn-glycerol (dioctadecanoyl, n-C18:0) [cytosol]

7. 1,2 diacylglycerol transport via flipping (periplasm to cytoplasm, n-C18:1)
   1,2-Diacyl-sn-glycerol (dioctadec-11-enoyl, n-C18:1) [periplasm] → 1,2-Diacyl-sn-glycerol (dioctadec-11-enoyl, n-C18:1) [cytosol]

8. (R)-Propane-1,2-diol facilitated transport (periplasm)
   (R)-Propane-1,2-diol [periplasm] ⇌ (R)-Propane-1,2-diol [cytosol]

9. (S)-Propane-1,2-diol facilitated transport (periplasm)
   (S)-Propane-1,2-diol [periplasm] ⇌ (S)-Propane-1,2-diol [cytosol]

10. 1,4-alpha-D-glucan transport via ABC system (periplasm)
   H2O [cytosol] + ATP [cytosol] + 1,4-alpha-D-glucan [periplasm] → Phosphate [cytosol] + 1,4-alpha-D-glucan [cytosol] + H+ [cytosol] + ADP [cytosol]
   Genes: ECSE_4325 and ECSE_4324 and ECSE_4323 and ECSE_4326

11. 2,3-diaminopropionate transport in via proton symport
   H+ [periplasm] + 2,3-diaminopropionate [periplasm] → 2,3-diaminopropionate [cytosol] + H+ [cytosol]

12. 2-Acyl-sn-glycero-3-phosphatidate (n-C12:0) transporter via facilitated diffusion (periplasm)
   2-dodecanoyl-sn-glycerol 3-phosphate [periplasm] → 2-dodecanoyl-sn-glycerol 3-phosphate [cytosol]
   Genes: ECSE_3092

13. 2-Acyl-sn-glycero-3-phosphatidate (n-C14:0) transporter via facilitated diffusion (periplasm)
   2-tetradecanoyl-sn-glycerol 3-phosphate [periplasm] → 2-tetradecanoyl-sn-glycerol 3-phosphate [cytosol]
   Genes: ECSE_3092

14. 2-Acyl-sn-glycero-3-phosphatidate (n-C14:1) transporter via facilitated diffusion (periplasm)
   2-tetradec-7-enoyl-sn-glycerol 3-phosphate [periplasm] → 2-tetradec-7-enoyl-sn-glycerol 3-phosphate [cytosol]
   Genes: ECSE_3092

15. 2-Acyl-sn-glycero-3-phosphatidate (n-C16:0) transporter via facilitated diffusion (periplasm)
   2-hexadecanoyl-sn-glycerol 3-phosphate [periplasm] → 2-hexadecanoyl-sn-glycerol 3-phosphate [cytosol]
   Genes: ECSE_3092

16. 2-Acyl-sn-glycero-3-phosphatidate (n-C16:1) transporter via facilitated diffusion (periplasm)
   2-hexadec-9-enoyl-sn-glycerol 3-phosphate [periplasm] → 2-hexadec-9-enoyl-sn-glycerol 3-phosphate [cytosol]
   Genes: ECSE_3092

17. 2-Acyl-sn-glycero-3-phosphatidate (n-C18:0) transporter via facilitated diffusion (periplasm)
   2-octadecanoyl-sn-glycerol 3-phosphate [periplasm] → 2-octadecanoyl-sn-glycerol 3-phosphate [cytosol]
   Genes: ECSE_3092

18. 2-Acyl-sn-glycero-3-phosphatidate (n-C18:1) transporter via facilitated diffusion (periplasm)
   2-octadec-11-enoyl-sn-glycerol 3-phosphate [periplasm] → 2-octadec-11-enoyl-sn-glycerol 3-phosphate [cytosol]
   Genes: ECSE_3092

19. 2-Acyl-sn-glycero-3-phosphoethanolamine (n-C12:0) transporter via facilitated diffusion (periplasm)
   2-Acyl-sn-glycero-3-phosphoethanolamine (n-C12:0) [periplasm] → 2-Acyl-sn-glycero-3-phosphoethanolamine (n-C12:0) [cytosol]
   Genes: ECSE_3092

20. 2-Acyl-sn-glycero-3-phosphoethanolamine (n-C14:0) transporter via facilitated diffusion (periplasm)
   2-Acyl-sn-glycero-3-phosphoethanolamine (n-C14:0) [periplasm] → 2-Acyl-sn-glycero-3-phosphoethanolamine (n-C14:0) [cytosol]
   Genes: ECSE_3092

21. 2-Acyl-sn-glycero-3-phosphoethanolamine (n-C14:1) transporter via facilitated diffusion (periplasm)
   2-Acyl-sn-glycero-3-phosphoethanolamine (n-C14:1) [periplasm] → 2-Acyl-sn-glycero-3-phosphoethanolamine (n-C14:1) [cytosol]
   Genes: ECSE_3092

22. 2-Acyl-sn-glycero-3-phosphoethanolamine (n-C16:0) transporter via facilitated diffusion (periplasm)
   2-Acyl-sn-glycero-3-phosphoethanolamine (n-C16:0) [periplasm] → 2-Acyl-sn-glycero-3-phosphoethanolamine (n-C16:0) [cytosol]
   Genes: ECSE_3092

23. 2-Acyl-sn-glycero-3-phosphoethanolamine (n-C16:1) transporter via facilitated diffusion (periplasm)
   2-Acyl-sn-glycero-3-phosphoethanolamine (n-C16:1) [periplasm] → 2-Acyl-sn-glycero-3-phosphoethanolamine (n-C16:1) [cytosol]
   Genes: ECSE_3092

24. 2-Acyl-sn-glycero-3-phosphoethanolamine (n-C18:0) transporter via facilitated diffusion (periplasm)
   2-Acyl-sn-glycero-3-phosphoethanolamine (n-C18:0) [periplasm] → 2-Acyl-sn-glycero-3-phosphoethanolamine (n-C18:0) [cytosol]
   Genes: ECSE_3092

25. 2-Acyl-sn-glycero-3-phosphoethanolamine (n-C18:1) transporter via facilitated diffusion (periplasm)
   2-Acyl-sn-glycero-3-phosphoethanolamine (n-C18:1) [periplasm] → 2-Acyl-sn-glycero-3-phosphoethanolamine (n-C18:1) [cytosol]
   Genes: ECSE_3092

26. 2-Acyl-sn-glycero-3-phosphoglycerol (n-C12:0) transporter via facilitated diffusion (periplasm)
   2-Acyl-sn-glycero-3-phosphoglycerol (n-C12:0) [periplasm] → 2-Acyl-sn-glycero-3-phosphoglycerol (n-C12:0) [cytosol]
   Genes: ECSE_3092

27. 2-Acyl-sn-glycero-3-phosphoglycerol (n-C14:0) transporter via facilitated diffusion (periplasm)
   2-Acyl-sn-glycero-3-phosphoglycerol (n-C14:0) [periplasm] → 2-Acyl-sn-glycero-3-phosphoglycerol (n-C14:0) [cytosol]
   Genes: ECSE_3092

28. 2-Acyl-sn-glycero-3-phosphoglycerol (n-C14:1) transporter via facilitated diffusion (periplasm)
   2-Acyl-sn-glycero-3-phosphoglycerol (n-C14:1) [periplasm] → 2-Acyl-sn-glycero-3-phosphoglycerol (n-C14:1) [cytosol]
   Genes: ECSE_3092

29. 2-Acyl-sn-glycero-3-phosphoglycerol (n-C16:0) transporter via facilitated diffusion (periplasm)
   2-Acyl-sn-glycero-3-phosphoglycerol (n-C16:0) [periplasm] → 2-Acyl-sn-glycero-3-phosphoglycerol (n-C16:0) [cytosol]
   Genes: ECSE_3092

30. 2-Acyl-sn-glycero-3-phosphoglycerol (n-C16:1) transporter via facilitated diffusion (periplasm)
   2-Acyl-sn-glycero-3-phosphoglycerol (n-C16:1) [periplasm] → 2-Acyl-sn-glycero-3-phosphoglycerol (n-C16:1) [cytosol]
   Genes: ECSE_3092

31. 2-Acyl-sn-glycero-3-phosphoglycerol (n-C18:0) transporter via facilitated diffusion (periplasm)
   2-Acyl-sn-glycero-3-phosphoglycerol (n-C18:0) [periplasm] → 2-Acyl-sn-glycero-3-phosphoglycerol (n-C18:0) [cytosol]
   Genes: ECSE_3092

32. 2-Acyl-sn-glycero-3-phosphoglycerol (n-C18:1) transporter via facilitated diffusion (periplasm)
   2-Acyl-sn-glycero-3-phosphoglycerol (n-C18:1) [periplasm] → 2-Acyl-sn-glycero-3-phosphoglycerol (n-C18:1) [cytosol]
   Genes: ECSE_3092

33. 3-hydroxypropionate transport via proton symport (periplasm)
   3-Hydroxypropanoate [cytosol] + H+ [cytosol] → H+ [periplasm] + 3-Hydroxypropanoate [periplasm]

34. 5-Methylthio-D-ribose transport via proton symport (periplasm)
   H+ [cytosol] + 5-Methylthio-D-ribose [cytosol] → H+ [periplasm] + 5-Methylthio-D-ribose [periplasm]

35. acetaldehyde reversible transport (periplasm)
   Acetaldehyde [periplasm] ⇌ Acetaldehyde [cytosol]
   Genes: none (spontaneous)

36. N-Acetyl-D-glucosamine transport via PEP:Pyr PTS  (periplasm)
   N-Acetyl-D-glucosamine [periplasm] + Phosphoenolpyruvate [cytosol] → N-Acetyl-D-glucosamine 6-phosphate [cytosol] + Pyruvate [cytosol]
   Genes: (ECSE_2708 and ECSE_1165 and ECSE_2706 and ECSE_2707) or (ECSE_0740 and ECSE_2706 and ECSE_2707)

37. pyruvate reversible transport via proton symport (periplasm)
   H+ [periplasm] + Pyruvate [periplasm] ⇌ H+ [cytosol] + Pyruvate [cytosol]

38. N-acetyl-D-mannosamine transport via PTS  (periplasm)
   Phosphoenolpyruvate [cytosol] + N-Acetyl-D-mannosamine [periplasm] → Pyruvate [cytosol] + N-Acetyl-D-mannosamine 6-phosphate [cytosol]
   Genes: ECSE_1991 and ECSE_1992 and ECSE_1993 and ECSE_2706 and ECSE_2707

39. N-acetylmuramate transport via PEP:Pyr PTS (periplasm)
   N-Acetylmuramate [periplasm] + Phosphoenolpyruvate [cytosol] → N-acetylmuramate 6-phosphate [cytosol] + Pyruvate [cytosol]
   Genes: ECSE_2708 and ECSE_2719 and ECSE_2706 and ECSE_2707

40. N-acetylneuraminate proton symport (periplasm)
   H+ [periplasm] + N-Acetylneuraminate [periplasm] → N-Acetylneuraminate [cytosol] + H+ [cytosol]
   Genes: ECSE_3503

41. O-Acetyl-L-serine export via facilitated transport
   O-Acetyl-L-serine [cytosol] → O-Acetyl-L-serine [periplasm]
   Genes: ECSE_2867 or ECSE_1629

42. acetate reversible transport via proton symport (periplasm)
   H+ [periplasm] + Acetate [periplasm] ⇌ H+ [cytosol] + Acetate [cytosol]

43. Na+/Acetate symport (periplasm)
   Acetate [periplasm] + Sodium [periplasm] → Sodium [cytosol] + Acetate [cytosol]
   Genes: ECSE_4362

44. adenine transport via proton symport (reversible) (periplasm)
   H+ [periplasm] + Adenine [periplasm] ⇌ Adenine [cytosol] + H+ [cytosol]
   Genes: ECSE_3937 or ECSE_3948

45. adenosine transport in via proton symport (periplasm)
   H+ [periplasm] + Adenosine [periplasm] → Adenosine [cytosol] + H+ [cytosol]
   Genes: ECSE_3233 or ECSE_2689

46. adenosine transport in via proton symport, reversible (periplasm)
   H+ [periplasm] + Adenosine [periplasm] ⇌ Adenosine [cytosol] + H+ [cytosol]
   Genes: ECSE_2696

47. Adenosylcobalamin transport via ABC system (periplasm)
   Adenosylcobalamin [periplasm] + H2O [cytosol] + ATP [cytosol] → Adenosylcobalamin [cytosol] + Phosphate [cytosol] + H+ [cytosol] + ADP [cytosol]
   Genes: ECSE_1836 and ECSE_1834 and ECSE_0159

48. 2-oxoglutarate reversible transport via symport (periplasm)
   2-Oxoglutarate [periplasm] + H+ [periplasm] ⇌ H+ [cytosol] + 2-Oxoglutarate [cytosol]
   Genes: ECSE_2876

49. D-alanyl-D-alanine (DalaDala) transport via ABC system (periplasm)
   H2O [cytosol] + D-Alanyl-D-alanine [periplasm] + ATP [cytosol] → D-Alanyl-D-alanine [cytosol] + Phosphate [cytosol] + H+ [cytosol] + ADP [cytosol]
   Genes: (ECSE_1577 and ECSE_1576 and ECSE_1575 and ECSE_1574 and ECSE_1573) or (ECSE_3817 and ECSE_3816 and ECSE_3815 and ECSE_3814 and ECSE_3813)

50. L-alanine transport via ABC system (periplasm)
   H2O [cytosol] + ATP [cytosol] + L-Alanine [periplasm] → L-Alanine [cytosol] + Phosphate [cytosol] + H+ [cytosol] + ADP [cytosol]
   Genes: ECSE_3720 and ECSE_3721 and ECSE_3723 and ECSE_3728 and ECSE_3722

51. L-alanine reversible transport via proton symport (periplasm)
   H+ [periplasm] + L-Alanine [periplasm] ⇌ H+ [cytosol] + L-Alanine [cytosol]

52. L-alanine transport in via proton symport (periplasm)
   H+ [periplasm] + L-Alanine [periplasm] → H+ [cytosol] + L-Alanine [cytosol]
   Genes: ECSE_4514

53. L-alanine transport in via sodium symport (periplasm)
   Sodium [periplasm] + L-Alanine [periplasm] → Sodium [cytosol] + L-Alanine [cytosol]
   Genes: ECSE_0007

54. allantoin transport in via proton symport (periplasm)
   H+ [periplasm] + Allantoin [periplasm] ⇌ Allantoin [cytosol] + H+ [cytosol]
   Genes: ECSE_0536

55. D-allose transport via ABC system (periplasm)
   H2O [cytosol] + ATP [cytosol] + D-Allose [periplasm] → Phosphate [cytosol] + H+ [cytosol] + ADP [cytosol] + D-Allose [cytosol]
   Genes: ECSE_4385 and ECSE_4386 and ECSE_4384

56. aerobactin transport via ABC system (periplasm)
   H2O [cytosol] + ATP [cytosol] + Aerobactin [periplasm] → Aerobactin [cytosol] + Phosphate [cytosol] + H+ [cytosol] + ADP [cytosol]
   Genes: ECSE_0154 and ECSE_0152 and ECSE_0153

57. arbutin transport via PEP:Pyr PTS (periplasm)
   Phosphoenolpyruvate [cytosol] + Arbutin [periplasm] → Arbutin 6-phosphate [cytosol] + Pyruvate [cytosol]
   Genes: (ECSE_4008 and ECSE_2706 and ECSE_2707) or (ECSE_2963 and ECSE_2706 and ECSE_2707)

58. L-ascorbate transport via PEP:Pyr PTS (periplasm)
   L-Ascorbate [periplasm] + Phosphoenolpyruvate [cytosol] → Pyruvate [cytosol] + L-ascorbate-6-phosphate [cytosol]
   Genes: ECSE_2706 and ECSE_2707 and ECSE_4493 and ECSE_4492 and ECSE_4491

59. L-asparagine transport via ABC system (periplasm)
   H2O [cytosol] + ATP [cytosol] + L-Asparagine [periplasm] → Phosphate [cytosol] + L-Asparagine [cytosol] + ADP [cytosol] + H+ [cytosol]

60. L-asparagine reversible transport via proton symport (periplasm)
   H+ [periplasm] + L-Asparagine [periplasm] ⇌ L-Asparagine [cytosol] + H+ [cytosol]
   Genes: ECSE_1536

61. arsenite efflux via ATP hydrolysis (periplasm), EC 3.6.3.16
   H2O [cytosol] + ATP [cytosol] + arsenite [cytosol] → arsenite [periplasm] + Phosphate [cytosol] + ADP [cytosol] + H+ [cytosol]
   Genes: ECSE_3768

62. L-aspartate transport via ABC system (periplasm), EC 3.6.3.21
   H2O [cytosol] + ATP [cytosol] + L-Aspartate [periplasm] → Phosphate [cytosol] + L-Aspartate [cytosol] + H+ [cytosol] + ADP [cytosol]
   Genes: ECSE_0725 and ECSE_0724 and ECSE_0723 and ECSE_0722

63. L-aspartate transport in via proton symport (periplasm) reversible
   H+ [periplasm] + L-Aspartate [periplasm] ⇌ L-Aspartate [cytosol] + H+ [cytosol]

64. succinate:aspartate antiporter (periplasm)
   Succinate [cytosol] + L-Aspartate [periplasm] ⇌ Succinate [periplasm] + L-Aspartate [cytosol]
   Genes: ECSE_4437 or ECSE_4421 or ECSE_0689 Closed in the default model.

65. succinate transport via proton symport (2 H) (periplasm)
   2 H+ [periplasm] + Succinate [periplasm] → 2 H+ [cytosol] + Succinate [cytosol]
   Genes: ECSE_3797

66. Citrate transport via succinate antiport (periplasm)
   Citrate [periplasm] + Succinate [cytosol] → Succinate [periplasm] + Citrate [cytosol]
   Genes: ECSE_0680

67. citrate transport out via proton antiport (periplasm)
   H+ [periplasm] + Citrate [cytosol] → Citrate [periplasm] + H+ [cytosol]

68. Succintate transport via proton symport (3 H) (periplasm)
   3 H+ [periplasm] + Succinate [periplasm] → 3 H+ [cytosol] + Succinate [cytosol]
   Genes: ECSE_4421 or ECSE_4437

69. succinate transport out via proton antiport (periplasm)
   H+ [periplasm] + Succinate [cytosol] → Succinate [periplasm] + H+ [cytosol]

70. succinate:fumarate antiporter (periplasm)
   Fumarate [periplasm] + Succinate [cytosol] ⇌ Succinate [periplasm] + Fumarate [cytosol]
   Genes: ECSE_4421 or ECSE_0689 or ECSE_4437 Closed in the default model.

71. succinate:malate antiporter (periplasm)
   L-Malate [periplasm] + Succinate [cytosol] ⇌ Succinate [periplasm] + L-Malate [cytosol]
   Genes: ECSE_4437 or ECSE_4421 or ECSE_0689 Closed in the default model.

72. L-malate transport out via proton antiport (periplasm)
   H+ [periplasm] + L-Malate [cytosol] → L-Malate [periplasm] + H+ [cytosol]

73. Malate transport via proton symport (2 H) (periplasm)
   2 H+ [periplasm] + L-Malate [periplasm] → L-Malate [cytosol] + 2 H+ [cytosol]
   Genes: ECSE_3797

74. Malate transport via proton symport (3 H) (periplasm)
   3 H+ [periplasm] + L-Malate [periplasm] → L-Malate [cytosol] + 3 H+ [cytosol]
   Genes: ECSE_4421 or ECSE_4437

75. succinate:D-tartrate antiporter (periplasm)
   D-tartrate [periplasm] + Succinate [cytosol] ⇌ D-tartrate [cytosol] + Succinate [periplasm]
   Genes: ECSE_4421 Closed in the default model.

76. Tartrate/succinate antiporter (periplasm)
   L-tartrate [periplasm] + Succinate [cytosol] ⇌ Succinate [periplasm] + L-tartrate [cytosol]
   Genes: ECSE_3344

77. Aspartate transport via proton symport (2 H) (periplasm)
   2 H+ [periplasm] + L-Aspartate [periplasm] → L-Aspartate [cytosol] + 2 H+ [cytosol]
   Genes: ECSE_3797

78. L-asparate transport via proton symport (3 H) (periplasm)
   3 H+ [periplasm] + L-Aspartate [periplasm] → L-Aspartate [cytosol] + 3 H+ [cytosol]
   Genes: ECSE_4437 or ECSE_4421

79. L-aspartate transport in via proton symport (periplasm)
   H+ [periplasm] + L-Aspartate [periplasm] → H+ [cytosol] + L-Aspartate [cytosol]
   Genes: ECSE_4373

80. beta-alanine transport in via proton symport (periplasm)
   H+ [periplasm] + beta-Alanine [periplasm] → H+ [cytosol] + beta-Alanine [cytosol]
   Genes: ECSE_4514

81. Biotin transport via proton symport (periplasm)
   H+ [periplasm] + Biotin [periplasm] → Biotin [cytosol] + H+ [cytosol]

82. butanesulfonate transport via ABC system (periplasm)
   H2O [cytosol] + ATP [cytosol] + butanesulfonate [periplasm] → Phosphate [cytosol] + butanesulfonate [cytosol] + H+ [cytosol] + ADP [cytosol]
   Genes: (ECSE_0997 and ECSE_0994 and ECSE_0995) or (ECSE_0387 and ECSE_0388 and ECSE_0389)

83. Cobinamide transport via ABC system (uptake, periplasm), EC 3.6.3.33
   Cobinamide [periplasm] + H2O [cytosol] + ATP [cytosol] → Phosphate [cytosol] + Cobinamide [cytosol] + H+ [cytosol] + ADP [cytosol]
   Genes: ECSE_1836 and ECSE_1834 and ECSE_0159

84. Cob(1)alamin transport via ABC system (periplasm), EC 3.6.3.33
   Cob(I)alamin [periplasm] + H2O [cytosol] + ATP [cytosol] → Cob(I)alamin [cytosol] + Phosphate [cytosol] + H+ [cytosol] + ADP [cytosol]
   Genes: ECSE_1836 and ECSE_1834 and ECSE_0159

85. L-Cysteinylglycine (Cys-Gly) transport via ABC system (periplasm)
   H2O [cytosol] + ATP [cytosol] + Cys-Gly [periplasm] → Phosphate [cytosol] + ADP [cytosol] + Cys-Gly [cytosol] + H+ [cytosol]
   Genes: ECSE_3817 and ECSE_3816 and ECSE_3815 and ECSE_3814 and ECSE_3813

86. choline transport via ABC system (periplasm)
   H2O [cytosol] + ATP [cytosol] + Choline [periplasm] → Phosphate [cytosol] + Choline [cytosol] + H+ [cytosol] + ADP [cytosol]
   Genes: ECSE_2396 and ECSE_2397 and ECSE_2398 and ECSE_2399

87. choline transport via proton symport (periplasm)
   H+ [periplasm] + Choline [periplasm] → Choline [cytosol] + H+ [cytosol]
   Genes: ECSE_0335 or ECSE_1975

88. chitobiose transport via PEP:Pyr PTS (periplasm)
   Phosphoenolpyruvate [cytosol] + N,N'-diacetylchitobiose [periplasm] → Pyruvate [cytosol] + diacetylchitobiose-6-phosphate [cytosol]
   Genes: ECSE_2707

89. CO2 transporter via diffusion (periplasm)
   CO2 [periplasm] ⇌ CO2 [cytosol]
   Genes: none (spontaneous)

90. coprogen transport via ABC system (periplasm)
   H2O [cytosol] + ATP [cytosol] + coprogen [periplasm] → coprogen [cytosol] + Phosphate [cytosol] + H+ [cytosol] + ADP [cytosol]
   Genes: ECSE_0154 and ECSE_0152 and ECSE_0153

91. L-carnitine transport via ABC system (periplasm)
   H2O [cytosol] + ATP [cytosol] + L-Carnitine [periplasm] → Phosphate [cytosol] + L-Carnitine [cytosol] + H+ [cytosol] + ADP [cytosol]
   Genes: ECSE_2930 and ECSE_2931 and ECSE_2932

92. L-carnitine outward transport (H+ antiport)
   H+ [periplasm] + L-Carnitine [periplasm] ⇌ L-Carnitine [cytosol] + H+ [cytosol]
   Genes: ECSE_4409

93. Carnitine/butyrobetaine antiporter (periplasm)
   L-Carnitine [periplasm] + gamma-butyrobetaine [cytosol] → L-Carnitine [cytosol] + gamma-butyrobetaine [periplasm]
   Genes: ECSE_0041

94. cytosine transport in via proton symport (periplasm)
   H+ [periplasm] + Cytosine [periplasm] → Cytosine [cytosol] + H+ [cytosol]
   Genes: ECSE_0361

95. crotonobetaine transport via ABC system (periplasm)
   crotonobetaine [periplasm] + H2O [cytosol] + ATP [cytosol] → crotonobetaine [cytosol] + Phosphate [cytosol] + H+ [cytosol] + ADP [cytosol]
   Genes: ECSE_2930 and ECSE_2931 and ECSE_2932

96. cronobetaine outward transport (H+ antiport)
   crotonobetaine [periplasm] + H+ [periplasm] ⇌ crotonobetaine [cytosol] + H+ [cytosol]
   Genes: ECSE_4409

97. Cyanate transport via proton symport (periplasm)
   Cyanate [periplasm] + H+ [periplasm] → Cyanate [cytosol] + H+ [cytosol]
   Genes: ECSE_0366

98. D-cysteine uptake via ABC system (periplasm)
   H2O [cytosol] + ATP [cytosol] + D-Cysteine [periplasm] → Phosphate [cytosol] + H+ [cytosol] + D-Cysteine [cytosol] + ADP [cytosol]

99. cytidine transport in via proton symport (periplasm)
   H+ [periplasm] + Cytidine [periplasm] → Cytidine [cytosol] + H+ [cytosol]
   Genes: ECSE_2689 or ECSE_3233

100. cytidine transport in via proton symport, reversible (periplasm)
   H+ [periplasm] + Cytidine [periplasm] ⇌ H+ [cytosol] + Cytidine [cytosol]
   Genes: ECSE_2696

101. D-lactate transport via proton symport (periplasm)
   H+ [periplasm] + D-Lactate [periplasm] ⇌ H+ [cytosol] + D-Lactate [cytosol]
   Genes: ECSE_3252

102. deoxyadenosine transport in via proton symport (periplasm)
   H+ [periplasm] + Deoxyadenosine [periplasm] → H+ [cytosol] + Deoxyadenosine [cytosol]
   Genes: ECSE_3233 or ECSE_2689

103. D-alanine transport in via proton symport (periplasm)
   H+ [periplasm] + D-Alanine [periplasm] → H+ [cytosol] + D-Alanine [cytosol]
   Genes: ECSE_4514

104. M-diaminopimelic acid ABC transport (periplasm)
   H2O [cytosol] + ATP [cytosol] + meso-2,6-Diaminoheptanedioate [periplasm] → Phosphate [cytosol] + meso-2,6-Diaminoheptanedioate [cytosol] + H+ [cytosol] + ADP [cytosol]

105. deoxycytidine transport in via proton symport (periplasm)
   H+ [periplasm] + Deoxycytidine [periplasm] → Deoxycytidine [cytosol] + H+ [cytosol]
   Genes: ECSE_2689 or ECSE_3233

106. 2-dehydro-3-deoxy-D-gluconate transport via proton symport, reversible (periplasm)
   H+ [periplasm] + 2-Dehydro-3-deoxy-D-gluconate [periplasm] ⇌ 2-Dehydro-3-deoxy-D-gluconate [cytosol] + H+ [cytosol]
   Genes: ECSE_4198

107. deoxyguanosine transport in via proton symport (periplasm)
   H+ [periplasm] + Deoxyguanosine [periplasm] → Deoxyguanosine [cytosol] + H+ [cytosol]
   Genes: ECSE_3233

108. Dihydroxyacetone transport via facilitated diffusion (periplasm)
   Dihydroxyacetone [periplasm] ⇌ Dihydroxyacetone [cytosol]

109. deoxyinosine transport in via proton symport (periplasm)
   H+ [periplasm] + Deoxyinosine [periplasm] → Deoxyinosine [cytosol] + H+ [cytosol]
   Genes: ECSE_3233

110. Dimethyl sulfoxide transport via diffusion (periplasm)
   Dimethyl sulfoxide [periplasm] ⇌ Dimethyl sulfoxide [cytosol]
   Genes: none (spontaneous)

111. D-serine transport in via proton symport (periplasm)
   H+ [periplasm] + D-Serine [periplasm] → H+ [cytosol] + D-Serine [cytosol]
   Genes: ECSE_4514

112. deoxyuridine transport in via proton symport (periplasm)
   H+ [periplasm] + Deoxyuridine [periplasm] → Deoxyuridine [cytosol] + H+ [cytosol]
   Genes: ECSE_3233 or ECSE_2689

113. ethanolamine transport in via proton symport
   Ethanolamine [periplasm] + H+ [periplasm] → H+ [cytosol] + Ethanolamine [cytosol]

114. ethanesulfonate transport via ABC system (periplasm)
   H2O [cytosol] + ethanesulfonate [periplasm] + ATP [cytosol] → Phosphate [cytosol] + ethanesulfonate [cytosol] + H+ [cytosol] + ADP [cytosol]
   Genes: ECSE_0997 and ECSE_0994 and ECSE_0995

115. ethanol reversible transport via diffusion (periplasm)
   Ethanol [periplasm] ⇌ Ethanol [cytosol]
   Genes: none (spontaneous)

116. Fructose-6-phosphate transport via phosphate antiport (periplasm)
   D-Fructose 6-phosphate [periplasm] + 2 Phosphate [cytosol] → 2 Phosphate [periplasm] + D-Fructose 6-phosphate [cytosol]
   Genes: ECSE_3950

117. formaldehyde transport via diffusion (periplasm)
   Formaldehyde [periplasm] ⇌ Formaldehyde [cytosol]
   Genes: none (spontaneous)

118. enterochelin transport (secretion)
   H+ [periplasm] + Enterochelin [cytosol] → H+ [cytosol] + Enterochelin [periplasm]
   Genes: ECSE_0658

119. Fructoselysine transport via proton symport (periplasm)
   H+ [periplasm] + fructoselysine [periplasm] → fructoselysine [cytosol] + H+ [cytosol]
   Genes: ECSE_3632

120. D-fructuronate transport via proton symport, reversible (periplasm)
   H+ [periplasm] + D-Fructuronate [periplasm] ⇌ D-Fructuronate [cytosol] + H+ [cytosol]
   Genes: ECSE_4594

121. Fructose transport via PEP:Pyr PTS (f6p generating) (periplasm)
   D-Fructose [periplasm] + Phosphoenolpyruvate [cytosol] → D-Fructose 6-phosphate [cytosol] + Pyruvate [cytosol]
   Genes: ECSE_1991 and ECSE_1992 and ECSE_1993 and ECSE_2706 and ECSE_2707

122. D-fructose transport via PEP:Pyr PTS (periplasm)
   D-Fructose [periplasm] + Phosphoenolpyruvate [cytosol] → D-Fructose 1-phosphate [cytosol] + Pyruvate [cytosol]
   Genes: ECSE_2435 and ECSE_2437 and ECSE_2706 and ECSE_2707

123. L-fucose transport via proton symport (periplasm)
   H+ [periplasm] + L-Fucose [periplasm] ⇌ L-Fucose [cytosol] + H+ [cytosol]
   Genes: ECSE_3061

124. Fumarate transport via proton symport (2 H) (periplasm)
   2 H+ [periplasm] + Fumarate [periplasm] → Fumarate [cytosol] + 2 H+ [cytosol]
   Genes: ECSE_3797

125. Fumarate transport via proton symport (3 H) (periplasm)
   3 H+ [periplasm] + Fumarate [periplasm] → Fumarate [cytosol] + 3 H+ [cytosol]
   Genes: ECSE_4437 or ECSE_4421 or ECSE_0689

126. sn-glycerol-3-phosphocholine transport via ABC system (periplasm)
   H2O [cytosol] + sn-Glycero-3-phosphocholine [periplasm] + ATP [cytosol] → Phosphate [cytosol] + sn-Glycero-3-phosphocholine [cytosol] + H+ [cytosol] + ADP [cytosol]
   Genes: ECSE_3718 and ECSE_3719 and ECSE_3716 and ECSE_3717

127. sn-glycerol-3-phosphoethanolamine transport via ABC system (periplasm)
   H2O [cytosol] + ATP [cytosol] + sn-Glycero-3-phosphoethanolamine [periplasm] → Phosphate [cytosol] + H+ [cytosol] + sn-Glycero-3-phosphoethanolamine [cytosol] + ADP [cytosol]
   Genes: ECSE_3718 and ECSE_3719 and ECSE_3716 and ECSE_3717

128. sn-glycerol-3-phosphoglycerol transport via ABC system (periplasm)
   Glycerophosphoglycerol [periplasm] + H2O [cytosol] + ATP [cytosol] → Phosphate [cytosol] + Glycerophosphoglycerol [cytosol] + H+ [cytosol] + ADP [cytosol]
   Genes: ECSE_3718 and ECSE_3719 and ECSE_3716 and ECSE_3717

129. sn-glycerol-3-phosphoethanolamine transport via ABC system (periplasm)
   H2O [cytosol] + ATP [cytosol] + sn-Glycero-3-phospho-1-inositol [periplasm] → Phosphate [cytosol] + sn-Glycero-3-phospho-1-inositol [cytosol] + H+ [cytosol] + ADP [cytosol]
   Genes: ECSE_3718 and ECSE_3719 and ECSE_3716 and ECSE_3717

130. sn-glycerol-3-phosphoserine transport via ABC system (periplasm)
   ATP [cytosol] + H2O [cytosol] + Glycerophosphoserine [periplasm] → Glycerophosphoserine [cytosol] + Phosphate [cytosol] + ADP [cytosol] + H+ [cytosol]
   Genes: ECSE_3718 and ECSE_3719 and ECSE_3716 and ECSE_3717

131. Glucose-6-phosphate transport via phosphate antiport (periplasm)
   2 Phosphate [cytosol] + D-Glucose 6-phosphate [periplasm] → D-Glucose 6-phosphate [cytosol] + 2 Phosphate [periplasm]
   Genes: ECSE_3950

132. L-galactonate transport via proton symport (periplasm)
   H+ [periplasm] + L-Galactonate [periplasm] → L-Galactonate [cytosol] + H+ [cytosol]
   Genes: ECSE_4632

133. D-galactonate transport via proton symport (periplasm)
   D-Galactonate [periplasm] + H+ [periplasm] → D-Galactonate [cytosol] + H+ [cytosol]
   Genes: ECSE_3977

134. D-galactarte transport via proton symport, reversible (periplasm)
   H+ [periplasm] + D-Galactarate [periplasm] ⇌ H+ [cytosol] + D-Galactarate [cytosol]
   Genes: ECSE_3047 or ECSE_3411

135. Galactitol transport via PEP:Pyr PTS (periplasm)
   Galactitol [periplasm] + Phosphoenolpyruvate [cytosol] → Galactitol 1-phosphate [cytosol] + Pyruvate [cytosol]
   Genes: ECSE_2363 and ECSE_2362 and ECSE_2361 and ECSE_2706 and ECSE_2707

136. D-galacturonate transport via proton symport, reversible (periplasm)
   D-Galacturonate [periplasm] + H+ [periplasm] ⇌ D-Galacturonate [cytosol] + H+ [cytosol]
   Genes: ECSE_3374

137. D-galactose transport via ABC system (periplasm), EC 3.6.3.17
   H2O [cytosol] + ATP [cytosol] + D-Galactose [periplasm] → Phosphate [cytosol] + D-Galactose [cytosol] + ADP [cytosol] + H+ [cytosol]
   Genes: (ECSE_2416 and ECSE_2417 and ECSE_2415) or (ECSE_4536 and ECSE_4533 and ECSE_4534 and ECSE_4535)

138. D-galactose transport in via proton symport (periplasm)
   H+ [periplasm] + D-Galactose [periplasm] → H+ [cytosol] + D-Galactose [cytosol]
   Genes: ECSE_3211

139. D-Glucosamine 6-phosphate transport via phosphate antiport (periplasm)
   2 Phosphate [cytosol] + D-Glucosamine 6-phosphate [periplasm] → 2 Phosphate [periplasm] + D-Glucosamine 6-phosphate [cytosol]
   Genes: ECSE_3950

140. D-glucosamine transport via PEP:Pyr PTS (periplasm)
   D-Glucosamine [periplasm] + Phosphoenolpyruvate [cytosol] → D-Glucosamine 6-phosphate [cytosol] + Pyruvate [cytosol]
   Genes: ECSE_1991 and ECSE_1992 and ECSE_1993 and ECSE_2706 and ECSE_2707

141. D-gluconate transport via proton symport, reversible (periplasm)
   H+ [periplasm] + D-Gluconate [periplasm] ⇌ D-Gluconate [cytosol] + H+ [cytosol]
   Genes: ECSE_4594 or ECSE_3704 or ECSE_3682

142. D-glucarate transport via proton symport, reversible (periplasm)
   D-Glucarate [periplasm] + H+ [periplasm] ⇌ D-Glucarate [cytosol] + H+ [cytosol]
   Genes: ECSE_3411 or ECSE_3047

143. D-glucuronate transport via proton symport, reversible (periplasm)
   H+ [periplasm] + D-Glucuronate [periplasm] ⇌ D-Glucuronate [cytosol] + H+ [cytosol]
   Genes: ECSE_4198 or ECSE_3374

144. D-glucose transport via ABC system (periplasm), EC 3.6.3.17
   D-Glucose [periplasm] + H2O [cytosol] + ATP [cytosol] → Phosphate [cytosol] + D-Glucose [cytosol] + H+ [cytosol] + ADP [cytosol]
   Genes: ECSE_2416 and ECSE_2417 and ECSE_2415

145. D-glucose transport via PEP:Pyr PTS (periplasm)
   D-Glucose [periplasm] + Phosphoenolpyruvate [cytosol] → D-Glucose 6-phosphate [cytosol] + Pyruvate [cytosol]
   Genes: (ECSE_2708 and ECSE_1742 and ECSE_2706 and ECSE_2707) or (ECSE_2708 and ECSE_1165 and ECSE_2706 and ECSE_2707) or (ECSE_1991 and ECSE_1992 and ECSE_1993 and ECSE_2706 and ECSE_2707)

146. D-glucose transport in via proton symport (periplasm)
   H+ [periplasm] + D-Glucose [periplasm] → D-Glucose [cytosol] + H+ [cytosol]
   Genes: ECSE_3211

147. L-glutamine transport via ABC system (periplasm), EC 3.6.3.21
   H2O [cytosol] + ATP [cytosol] + L-Glutamine [periplasm] → L-Glutamine [cytosol] + Phosphate [cytosol] + H+ [cytosol] + ADP [cytosol]
   Genes: ECSE_0867 and ECSE_0866 and ECSE_0865

148. L-glutamate transport via ABC system (periplasm), EC 3.6.3.21
   H2O [cytosol] + ATP [cytosol] + L-Glutamate [periplasm] → L-Glutamate [cytosol] + Phosphate [cytosol] + H+ [cytosol] + ADP [cytosol]
   Genes: ECSE_0725 and ECSE_0724 and ECSE_0723 and ECSE_0722

149. 4-aminobutyrate/glutamate antiport (periplasm)
   4-Aminobutanoate [cytosol] + L-Glutamate [periplasm] ⇌ L-Glutamate [cytosol] + 4-Aminobutanoate [periplasm]
   Genes: ECSE_1582

150. 4-aminobutyrate transport in via proton symport (periplasm)
   H+ [periplasm] + 4-Aminobutanoate [periplasm] → 4-Aminobutanoate [cytosol] + H+ [cytosol]
   Genes: ECSE_2916

151. L-glutamate transport via proton symport, reversible (periplasm)
   H+ [periplasm] + L-Glutamate [periplasm] ⇌ L-Glutamate [cytosol] + H+ [cytosol]
   Genes: ECSE_4373

152. Na+/glutamate symport (periplasm)
   Sodium [periplasm] + L-Glutamate [periplasm] → Sodium [cytosol] + L-Glutamate [cytosol]
   Genes: ECSE_3936

153. Glyceraldehyde facilitated diffusion (periplasm)
   D-Glyceraldehyde [periplasm] ⇌ D-Glyceraldehyde [cytosol]
   Genes: ECSE_4216

154. Glycine betaine transport via ABC system (periplasm)
   H2O [cytosol] + ATP [cytosol] + Glycine betaine [periplasm] → Phosphate [cytosol] + Glycine betaine [cytosol] + H+ [cytosol] + ADP [cytosol]
   Genes: ECSE_2396 and ECSE_2397 and ECSE_2398 and ECSE_2399

155. Glycine betaine transport via proton symport (periplasm)
   H+ [periplasm] + Glycine betaine [periplasm] → Glycine betaine [cytosol] + H+ [cytosol]
   Genes: ECSE_1975 or ECSE_4409

156. sn-Glycerol 2-phosphate transport via ABC system (periplasm)
   H2O [cytosol] + ATP [cytosol] + Glycerol 2-phosphate [periplasm] → ADP [cytosol] + Phosphate [cytosol] + H+ [cytosol] + Glycerol 2-phosphate [cytosol]
   Genes: ECSE_3718 and ECSE_3719 and ECSE_3716 and ECSE_3717

157. sn-Glycerol 3-phosphate transport via ABC system (periplasm), EC 3.6.3.20
   Glycerol 3-phosphate [periplasm] + H2O [cytosol] + ATP [cytosol] → Phosphate [cytosol] + H+ [cytosol] + ADP [cytosol] + Glycerol 3-phosphate [cytosol]
   Genes: ECSE_3718 and ECSE_3719 and ECSE_3716 and ECSE_3717

158. Glycerol-3-phosphate : phosphate antiporter (periplasm)
   Glycerol 3-phosphate [periplasm] + Phosphate [cytosol] → Phosphate [periplasm] + Glycerol 3-phosphate [cytosol]
   Genes: ECSE_2501

159. D-glycerate transport via proton symport, reversible (periplasm)
   H+ [periplasm] + (R)-Glycerate [periplasm] ⇌ H+ [cytosol] + (R)-Glycerate [cytosol]
   Genes: ECSE_3047 or ECSE_3411

160. glycolate transport via proton symport, reversible (periplasm)
   H+ [periplasm] + Glycolate [periplasm] ⇌ Glycolate [cytosol] + H+ [cytosol]
   Genes: ECSE_3252

161. glycolate transport via sodium symport (periplasm)
   Sodium [periplasm] + Glycolate [periplasm] → Sodium [cytosol] + Glycolate [cytosol]
   Genes: ECSE_4362

162. glycerol transport via channel (periplasm)
   Glycerol [cytosol] ⇌ Glycerol [periplasm]
   Genes: ECSE_4216 (can also be spontaneous)

163. glycine transport in via proton symport (periplasm)
   Glycine [periplasm] + H+ [periplasm] → Glycine [cytosol] + H+ [cytosol]
   Genes: ECSE_4514 or ECSE_1975

164. glycine reversible transport via proton symport (periplasm)
   Glycine [periplasm] + H+ [periplasm] ⇌ Glycine [cytosol] + H+ [cytosol]

165. glycine transport in via sodium symport (periplasm)
   Glycine [periplasm] + Sodium [periplasm] → Sodium [cytosol] + Glycine [cytosol]
   Genes: ECSE_0007

166. guanosine transport in via proton symport (periplasm)
   H+ [periplasm] + Guanosine [periplasm] → H+ [cytosol] + Guanosine [cytosol]
   Genes: ECSE_3233

167. guanine transport in via proton symport (periplasm)
   H+ [periplasm] + Guanine [periplasm] → Guanine [cytosol] + H+ [cytosol]
   Genes: ECSE_3937

168. Guanine transport via diffusion (periplasm)
   Guanine [periplasm] ⇌ Guanine [cytosol]

169. H2O transport via diffusion (periplasm)
   H2O [periplasm] ⇌ H2O [cytosol]
   Genes: ECSE_0933 (can also be spontaneous)

170. h2s transport (periplasm)
   Hydrogen sulfide [cytosol] → Hydrogen sulfide [periplasm]
   Genes: none (spontaneous)

171. hydrogen transport diffusion (periplasm)
   H2 [periplasm] ⇌ H2 [cytosol]
   Genes: none (spontaneous)

172. 3-hydroxycinnamic acid transport via proton symport, reversible (periplasm)
   H+ [periplasm] + 3-hydroxycinnamic acid [periplasm] ⇌ H+ [cytosol] + 3-hydroxycinnamic acid [cytosol]
   Genes: ECSE_0378

173. L-histidine transport via ABC system (periplasm), EC 3.6.3.21
   H2O [cytosol] + ATP [cytosol] + L-Histidine [periplasm] → Phosphate [cytosol] + L-Histidine [cytosol] + H+ [cytosol] + ADP [cytosol]
   Genes: ECSE_2618 and ECSE_2616 and ECSE_2615 and ECSE_2617

Subsystem: Transport, Inner Membrane